# Phosphatidylcholine Biosynthesis PC(20:1(11Z)/22:5(7Z,10Z,13Z,16Z,19Z)) (SMP0087054, PW088073)

Organism: Rattus norvegicus
Category: Metabolite Pathway / Metabolic

## Steps
1. PS(20:1(11Z)/22:5(7Z,10Z,13Z,16Z,19Z)) => PE(20:1(11Z)/22:5(7Z,10Z,13Z,16Z,19Z)) + Carbon dioxide; catalyst: Phosphatidylserine decarboxylase proenzyme, mitochondrial (Pisd)
2. Transport: PE(20:1(11Z)/22:5(7Z,10Z,13Z,16Z,19Z)) [Endoplasmic Reticulum Membrane] => PE(20:1(11Z)/22:5(7Z,10Z,13Z,16Z,19Z)) [Mitochondrial membrane]
3. Transport: PE(20:1(11Z)/22:5(7Z,10Z,13Z,16Z,19Z)) [Mitochondrial Inner Membrane] => PE(20:1(11Z)/22:5(7Z,10Z,13Z,16Z,19Z)) [Mitochondrial membrane]
4. PE(20:1(11Z)/22:5(7Z,10Z,13Z,16Z,19Z)) + S-Adenosylmethionine => S-Adenosylhomocysteine + PE-NMe(20:1(11Z)/22:5(7Z,10Z,13Z,16Z,19Z)); catalyst: Phosphatidylethanolamine N-methyltransferase (Pemt)
5. PE-NMe(20:1(11Z)/22:5(7Z,10Z,13Z,16Z,19Z)) + S-Adenosylmethionine => PE-NMe2(20:1(11Z)/22:5(7Z,10Z,13Z,16Z,19Z)) + S-Adenosylhomocysteine; catalyst: Phosphatidylethanolamine N-methyltransferase (Pemt); EC 2.1.1.71
6. PE-NMe2(20:1(11Z)/22:5(7Z,10Z,13Z,16Z,19Z)) + S-Adenosylmethionine => S-Adenosylhomocysteine + PC(20:1(11Z)/22:5(7Z,10Z,13Z,16Z,19Z)); catalyst: Phosphatidylethanolamine N-methyltransferase (Pemt); EC 2.1.1.71
7. Transport: PC(20:1(11Z)/22:5(7Z,10Z,13Z,16Z,19Z)) [Endoplasmic Reticulum Membrane] => PC(20:1(11Z)/22:5(7Z,10Z,13Z,16Z,19Z)) [Mitochondrial membrane]
8. Ethanolamine + Adenosine triphosphate => Adenosine diphosphate + Hydrogen Ion + O-Phosphoethanolamine; catalyst: Choline/ethanolamine kinase (Chka); EC 2.7.1.82
9. Cytidine triphosphate + O-Phosphoethanolamine => CDP-Ethanolamine + Pyrophosphate; catalyst: Ethanolamine-phosphate cytidylyltransferase (Pcyt2); EC 2.7.7.14
10. CDP-Ethanolamine + DG(20:1(11Z)/22:5(7Z,10Z,13Z,16Z,19Z)/0:0) => Cytidine monophosphate + PE(20:1(11Z)/22:5(7Z,10Z,13Z,16Z,19Z)); catalyst: Cholinephosphotransferase 1 (Chpt1)
11. Choline + Adenosine triphosphate => Adenosine diphosphate + Phosphorylcholine; catalyst: Choline/ethanolamine kinase (Chka)
12. Cytidine triphosphate + Phosphorylcholine => CDP-Choline + Pyrophosphate; catalyst: Choline-phosphate cytidylyltransferase (Pcyt1a); EC 2.7.7.15
13. DG(20:1(11Z)/22:5(7Z,10Z,13Z,16Z,19Z)/0:0) + CDP-Choline => Cytidine monophosphate + PC(20:1(11Z)/22:5(7Z,10Z,13Z,16Z,19Z)) + Hydrogen Ion; catalyst: Cholinephosphotransferase 1 (Chpt1)

## Proteins
Phosphatidylethanolamine N-methyltransferase (Pemt, Q08388); Phosphatidylserine decarboxylase proenzyme, mitochondrial (Pisd, D3ZAW2); Choline-phosphate cytidylyltransferase A (Pcyt1a, P19836); Ethanolamine-phosphate cytidylyltransferase (Pcyt2, O88637); Choline kinase alpha (Chka, Q01134); Cholinephosphotransferase 1 (Chpt1, Q66H21)

## Metabolites
Adenosine diphosphate; Adenosine triphosphate; CDP-Choline; CDP-Ethanolamine; Carbon dioxide; Choline; Cytidine monophosphate; Cytidine triphosphate; DG(20:1(11Z)/22:5(7Z,10Z,13Z,16Z,19Z)/0:0); Ethanolamine; Hydrogen Ion; O-Phosphoethanolamine; PC(20:1(11Z)/22:5(7Z,10Z,13Z,16Z,19Z)); PE(20:1(11Z)/22:5(7Z,10Z,13Z,16Z,19Z)); PE-NMe(20:1(11Z)/22:5(7Z,10Z,13Z,16Z,19Z)); PE-NMe2(20:1(11Z)/22:5(7Z,10Z,13Z,16Z,19Z)); PS(20:1(11Z)/22:5(7Z,10Z,13Z,16Z,19Z)); Phosphorylcholine; Pyrophosphate; S-Adenosylhomocysteine; S-Adenosylmethionine

## Summary
Phosphatidylcholines (PC) are a class of phospholipids that incorporate a phosphocholine headgroup into a diacylglycerol backbone. They are the most abundant phospholipid in eukaryotic cell membranes and has both structural and signalling roles. In eukaryotes, there exist two phosphatidylcholine biosynthesis pathways: the Kennedy pathway and the methylation pathway. The Kennedy pathway begins with the direct phosphorylation of free choline into phosphocholine followed by conversion into CDP-choline and subsequently phosphatidylcholine. It is the major synthesis route in animals. The methylation pathway involves the 3 successive methylations of phosphatidylethanolamine to form phosphatidylcholine. The first reaction of the Kennedy pathway involves the cytosol-localized enzyme choline/ethanolamine kinase catalyzing the conversion of choline into phosphocholine. Second, choline-phosphate cytidylyltransferase, localized to the endoplasmic reticulum membrane, catalyzes the conversion of phosphocholine to CDP-choline. Last, choline/ethanolaminephosphotransferase catalyzes phosphatidylcholine biosynthesis from CDP-choline. It requires either magnesium or manganese ions as cofactors. A parallel Kennedy pathway forms phosphatidylethanolamine from ethanolamine - the only difference being a different enzyme, ethanolamine-phosphate cytidylyltransferase, catalyzing the second step. Phosphatidylethanolamine is also synthesized from phosphatidylserine in the mitochondrial membrane by phosphatidylserine decarboxylase. Phosphatidylethanolamine funnels into the methylation pathway in which phosphatidylethanolamine N-methyltransferase (PEMT) then catalyzes three sequential N-methylation steps to convert phosphatidylethanolamine to phosphatidylcholine. PEMT uses S-adenosyl-L-methionine as a methyl donor.

## References
PMID 10493918, PMID 15489334, PMID 22673903, PMID 2166941, PMID 8381041